Pathway: Biosynthesis of cofactors - Woeseia oceani
KEGG pathway woc01240
Organism: Woeseia oceani (Prokaryotes > Bacteria > other Gammaproteobacteria > Woeseia)
Projected from a reference pathway through KEGG orthologs, so not all of it need apply to this organism.
Class: Pathway map

Heme biosynthesis, plants and bacteria, glutamate => heme (module M00121, complete in this genome):
(1) L-Glutamate => L-Glutamyl-tRNA(Glu). tRNA(Glu) + L-Glutamate + ATP <=> L-Glutamyl-tRNA(Glu) + Diphosphate + AMP (R05578, EC 6.1.1.17). Catalysed by glutamyl-tRNA synthetase: BA177_06940.
(2) L-Glutamyl-tRNA(Glu) => (S)-4-Amino-5-oxopentanoate. L-Glutamyl-tRNA(Glu) + NADPH + H+ <=> (S)-4-Amino-5-oxopentanoate + tRNA(Glu) + NADP+ (R04109, EC 1.2.1.70). Catalysed by glutamyl-tRNA reductase: BA177_12530.
(3) (S)-4-Amino-5-oxopentanoate => 5-Aminolevulinate. 5-Aminolevulinate <=> (S)-4-Amino-5-oxopentanoate (R02272, EC 5.4.3.8). Catalysed by glutamate-1-semialdehyde 2,1-aminomutase: BA177_02040, BA177_03885, BA177_06980, BA177_07150, BA177_14395.
(4) 5-Aminolevulinate => Porphobilinogen. 2 5-Aminolevulinate <=> Porphobilinogen + 2 H2O (R00036, EC 4.2.1.24). Catalysed by porphobilinogen synthase: BA177_00415.
(5) Porphobilinogen => Hydroxymethylbilane. 4 Porphobilinogen + H2O <=> Hydroxymethylbilane + 4 Ammonia (R00084, EC 2.5.1.61). Catalysed by hydroxymethylbilane synthase: BA177_00870.
(6) Hydroxymethylbilane => Uroporphyrinogen III. Hydroxymethylbilane <=> Uroporphyrinogen III + H2O (R03165, EC 4.2.1.75). Catalysed by uroporphyrinogen-III synthase: BA177_00865.
(7) Uroporphyrinogen III => Coproporphyrinogen III. Uroporphyrinogen III <=> Coproporphyrinogen III + 4 CO2 (R03197, EC 4.1.1.37). Catalysed by uroporphyrinogen decarboxylase: BA177_17860.
(8) Coproporphyrinogen III => Protoporphyrinogen IX. Coproporphyrinogen III + Oxygen <=> Protoporphyrinogen IX + 2 CO2 + 2 H2O (R03220, EC 1.3.3.3). Catalysed by coproporphyrinogen III oxidase: BA177_00455. Alternatively: Coproporphyrinogen III + 2 S-Adenosyl-L-methionine <=> Protoporphyrinogen IX + 2 CO2 + 2 L-Methionine + 2 5'-Deoxyadenosine (R06895, EC 1.3.98.3). Catalysed by oxygen-independent coproporphyrinogen III oxidase: BA177_16400.
(9) Protoporphyrinogen IX => Protoporphyrin. Protoporphyrinogen IX + 3 Acceptor <=> Protoporphyrin + 3 Reduced acceptor (R12605, EC 1.3.99.-). Catalysed by protoporphyrinogen IX oxidase: BA177_03395.
(10) Protoporphyrin => Heme. Protoporphyrin + Fe2+ <=> Heme + 2 H+ (R00310, EC 4.98.1.1). Catalysed by protoporphyrin/coproporphyrin ferrochelatase: BA177_00585.

Riboflavin biosynthesis, plants and bacteria, GTP => riboflavin/FMN/FAD (module M00125, complete in this genome):
(1) GTP => 2,5-Diamino-6-(5-phospho-D-ribosylamino)pyrimidin-4(3H)-one. GTP + 4 H2O <=> Formate + 2,5-Diamino-6-(5-phospho-D-ribosylamino)pyrimidin-4(3H)-one + 2 Orthophosphate (R00425, EC 3.5.4.25). Catalysed by 3,4-dihydroxy 2-butanone 4-phosphate synthase / GTP cyclohydrolase II: BA177_05580, BA177_06325.
(2) 2,5-Diamino-6-(5-phospho-D-ribosylamino)pyrimidin-4(3H)-one => 5-Amino-6-(5'-phosphoribosylamino)uracil. 2,5-Diamino-6-(5-phospho-D-ribosylamino)pyrimidin-4(3H)-one + H2O <=> 5-Amino-6-(5'-phosphoribosylamino)uracil + Ammonia (R03459, EC 3.5.4.26). Catalysed by diaminohydroxyphosphoribosylaminopyrimidine deaminase / 5-amino-6-(5-phosphoribosylamino)uracil reductase: BA177_06315.
(3) 5-Amino-6-(5'-phosphoribosylamino)uracil => 5-Amino-6-(5'-phospho-D-ribitylamino)uracil. 5-Amino-6-(5'-phospho-D-ribitylamino)uracil + NADP+ <=> 5-Amino-6-(5'-phosphoribosylamino)uracil + NADPH + H+ (R03458, EC 1.1.1.193). Catalysed by diaminohydroxyphosphoribosylaminopyrimidine deaminase / 5-amino-6-(5-phosphoribosylamino)uracil reductase: BA177_06315.
(4) 5-Amino-6-(5'-phospho-D-ribitylamino)uracil => 5-Amino-6-(1-D-ribitylamino)uracil. 5-Amino-6-(5'-phospho-D-ribitylamino)uracil + H2O <=> 5-Amino-6-(1-D-ribitylamino)uracil + Orthophosphate (R07280, EC 3.1.3.104). Catalysed by FMN hydrolase / 5-amino-6-(5-phospho-D-ribitylamino)uracil phosphatase: BA177_15140.
(5) New starting compound: D-Ribulose 5-phosphate => L-3,4-Dihydroxybutan-2-one 4-phosphate. D-Ribulose 5-phosphate <=> L-3,4-Dihydroxybutan-2-one 4-phosphate + Formate (R07281, EC 4.1.99.12). Catalysed by 3,4-dihydroxy 2-butanone 4-phosphate synthase / GTP cyclohydrolase II: BA177_05580, BA177_06325.
(6) 5-Amino-6-(1-D-ribitylamino)uracil + L-3,4-Dihydroxybutan-2-one 4-phosphate => 6,7-Dimethyl-8-(D-ribityl)lumazine. 5-Amino-6-(1-D-ribitylamino)uracil + L-3,4-Dihydroxybutan-2-one 4-phosphate <=> 6,7-Dimethyl-8-(D-ribityl)lumazine + 2 H2O + Orthophosphate (R04457, EC 2.5.1.78). Catalysed by 6,7-dimethyl-8-ribityllumazine synthase: BA177_06330.
(7) 6,7-Dimethyl-8-(D-ribityl)lumazine => Riboflavin. 2 6,7-Dimethyl-8-(D-ribityl)lumazine <=> Riboflavin + 5-Amino-6-(1-D-ribitylamino)uracil (R00066, EC 2.5.1.9). Catalysed by riboflavin synthase: BA177_06320.
(8) Riboflavin => FMN. ATP + Riboflavin <=> ADP + FMN (R00549, EC 2.7.1.26). Catalysed by riboflavin kinase / FMN adenylyltransferase: BA177_11335.
(9) FMN => FAD. ATP + FMN <=> Diphosphate + FAD (R00161, EC 2.7.7.2). Catalysed by riboflavin kinase / FMN adenylyltransferase: BA177_11335.

Tetrahydrofolate biosynthesis, GTP => THF (module M00126, complete in this genome):
(1) GTP => Formamidopyrimidine nucleoside triphosphate. GTP + H2O <=> Formamidopyrimidine nucleoside triphosphate (R00428, EC 3.5.4.16). Catalysed by GTP cyclohydrolase IA: BA177_14715.
(2) Formamidopyrimidine nucleoside triphosphate => 2,5-Diaminopyrimidine nucleoside triphosphate. Formamidopyrimidine nucleoside triphosphate + H2O <=> 2,5-Diaminopyrimidine nucleoside triphosphate + Formate (R05046, EC 3.5.4.16). Catalysed by GTP cyclohydrolase IA: BA177_14715.
(3) 2,5-Diaminopyrimidine nucleoside triphosphate <=> 2,5-Diamino-6-(5'-triphosphoryl-3',4'-trihydroxy-2'-oxopentyl)-amino-4-oxopyrimidine (R05048, EC 3.5.4.16). Catalysed by GTP cyclohydrolase IA: BA177_14715.
(4) 2,5-Diamino-6-(5'-triphosphoryl-3',4'-trihydroxy-2'-oxopentyl)-amino-4-oxopyrimidine => 7,8-Dihydroneopterin 3'-triphosphate. 7,8-Dihydroneopterin 3'-triphosphate + H2O <=> 2,5-Diamino-6-(5'-triphosphoryl-3',4'-trihydroxy-2'-oxopentyl)-amino-4-oxopyrimidine (R04639, EC 3.5.4.16). Catalysed by GTP cyclohydrolase IA: BA177_14715.
(5) 7,8-Dihydroneopterin 3'-triphosphate => Dihydroneopterin phosphate. 7,8-Dihydroneopterin 3'-triphosphate + H2O <=> Dihydroneopterin phosphate + Diphosphate (R04638, EC 3.6.1.67). Catalysed by dihydroneopterin triphosphate diphosphatase: BA177_14000.
(6) Dihydroneopterin phosphate => 7,8-Dihydroneopterin. Reaction R04621. No gene is listed for this step.
* Alternative to steps 5-6: 7,8-Dihydroneopterin 3'-triphosphate => 7,8-Dihydroneopterin. 7,8-Dihydroneopterin 3'-triphosphate + 3 H2O <=> 7,8-Dihydroneopterin + 3 Orthophosphate (R04620, EC 3.1.3.1). Catalysed by alkaline phosphatase D: BA177_16655.
(7) 7,8-Dihydroneopterin => 6-(Hydroxymethyl)-7,8-dihydropterin. 7,8-Dihydroneopterin <=> Glycolaldehyde + 6-(Hydroxymethyl)-7,8-dihydropterin (R03504, EC 4.1.2.25). Catalysed by 7,8-dihydroneopterin aldolase/epimerase/oxygenase: BA177_14525.
(8) 6-(Hydroxymethyl)-7,8-dihydropterin => 6-Hydroxymethyl-7,8-dihydropterin diphosphate. ATP + 6-(Hydroxymethyl)-7,8-dihydropterin <=> AMP + 6-Hydroxymethyl-7,8-dihydropterin diphosphate (R03503, EC 2.7.6.3). Catalysed by 2-amino-4-hydroxy-6-hydroxymethyldihydropteridine diphosphokinase: BA177_10920, BA177_14520.
(9) From the product of step 7: 6-(Hydroxymethyl)-7,8-dihydropterin => Dihydropteroate. 6-(Hydroxymethyl)-7,8-dihydropterin + 4-Aminobenzoate <=> Dihydropteroate + H2O (R03066, EC 2.5.1.15). Catalysed by dihydropteroate synthase: BA177_10150.
(10) From the product of step 8: 6-Hydroxymethyl-7,8-dihydropterin diphosphate => Dihydropteroate. 6-Hydroxymethyl-7,8-dihydropterin diphosphate + 4-Aminobenzoate <=> Diphosphate + Dihydropteroate (R03067, EC 2.5.1.15). Catalysed by dihydropteroate synthase: BA177_10150.
(11) Dihydropteroate => Dihydrofolate. ATP + Dihydropteroate + L-Glutamate <=> ADP + Orthophosphate + Dihydrofolate (R02237, EC 6.3.2.12, 6.3.2.17). Catalysed by dihydrofolate synthase / folylpolyglutamate synthase: BA177_06460.
(12) Dihydrofolate <=> Tetrahydrofolate. Tetrahydrofolate + NAD+ <=> Dihydrofolate + NADH + H+ (R00936, EC 1.5.1.3). Catalysed by dihydrofolate reductase: BA177_12695. Alternatively: Tetrahydrofolate + NADP+ <=> Dihydrofolate + NADPH + H+ (R00939, EC 1.5.1.3). Catalysed by dihydrofolate reductase: BA177_12695.

Siroheme biosynthesis, glutamyl-tRNA => siroheme (module M00846, complete in this genome):
(1) L-Glutamyl-tRNA(Glu) => (S)-4-Amino-5-oxopentanoate. Reaction R04109 (BA177_12530), as in step 2 of module M00121.
(2) (S)-4-Amino-5-oxopentanoate => 5-Aminolevulinate. Reaction R02272 (BA177_02040, BA177_03885, BA177_06980, BA177_07150, BA177_14395), as in step 3 of module M00121.
(3) 5-Aminolevulinate => Porphobilinogen. Reaction R00036 (BA177_00415), as in step 4 of module M00121.
(4) Porphobilinogen => Hydroxymethylbilane. Reaction R00084 (BA177_00870), as in step 5 of module M00121.
(5) Hydroxymethylbilane => Uroporphyrinogen III. Reaction R03165 (BA177_00865), as in step 6 of module M00121.
(6) Uroporphyrinogen III => Precorrin 2. 2 S-Adenosyl-L-methionine + Uroporphyrinogen III <=> 2 S-Adenosyl-L-homocysteine + Precorrin 2 (R03194, EC 2.1.1.107). Catalysed by uroporphyrin-III C-methyltransferase / precorrin-2 dehydrogenase / sirohydrochlorin ferrochelatase: BA177_13540.
(7) Precorrin 2 => Sirohydrochlorin. Precorrin 2 + NAD+ <=> Sirohydrochlorin + NADH + H+ (R03947, EC 1.3.1.76). Catalysed by uroporphyrin-III C-methyltransferase / precorrin-2 dehydrogenase / sirohydrochlorin ferrochelatase: BA177_13540.
(8) Sirohydrochlorin => Siroheme. Siroheme + 2 H+ <=> Fe2+ + Sirohydrochlorin (R02864, EC 4.99.1.4). Catalysed by uroporphyrin-III C-methyltransferase / precorrin-2 dehydrogenase / sirohydrochlorin ferrochelatase: BA177_13540.

NAD biosynthesis, aspartate => quinolinate => NAD (module M00115, complete in this genome):
(1) L-Aspartate => Iminoaspartate. L-Aspartate + NAD+ <=> Iminoaspartate + NADH + H+ (R07410, EC 1.4.1.21). Catalysed by aspartate dehydrogenase: BA177_04350. Alternatively: L-Aspartate + NADP+ <=> Iminoaspartate + NADPH + H+ (R07407, EC 1.4.1.21). Catalysed by aspartate dehydrogenase: BA177_04350.
(2) Iminoaspartate => Quinolinate. Quinolinate + 2 H2O + Orthophosphate <=> Iminoaspartate + Glycerone phosphate (R04292, EC 2.5.1.72). Catalysed by quinolinate synthase: BA177_04310.
(3) Quinolinate => Nicotinate D-ribonucleotide. Nicotinate D-ribonucleotide + Diphosphate + CO2 <=> Quinolinate + 5-Phospho-alpha-D-ribose 1-diphosphate (R03348, EC 2.4.2.19). Catalysed by nicotinate-nucleotide pyrophosphorylase (carboxylating): BA177_11250.
(4) Nicotinate D-ribonucleotide => Deamino-NAD+. ATP + Nicotinate D-ribonucleotide <=> Diphosphate + Deamino-NAD+ (R03005, EC 2.7.7.18). Catalysed by nicotinate-nucleotide adenylyltransferase: BA177_12970.
(5) Deamino-NAD+ => NAD+. ATP + Deamino-NAD+ + Ammonia <=> AMP + Diphosphate + NAD+ (R00189, EC 6.3.1.5). Catalysed by NAD+ synthase: BA177_06790. Alternatively: ATP + Deamino-NAD+ + L-Glutamine + H2O <=> AMP + Diphosphate + NAD+ + L-Glutamate (R00257, EC 6.3.5.1). Catalysed by NAD+ synthase (glutamine-hydrolysing): BA177_14040.

Pyrimidine ribonucleotide biosynthesis, UMP => UDP/UTP,CDP/CTP (module M00052, complete in this genome):
(1) UMP <=> UDP. ATP + UMP <=> ADP + UDP (R00158, EC 2.7.4.22). Catalysed by uridylate kinase: BA177_07565.
(2) UDP <=> UTP. ATP + UDP <=> ADP + UTP (R00156, EC 2.7.4.6). Catalysed by nucleoside-diphosphate kinase: BA177_05960.
(3) UTP => CTP. ATP + UTP + Ammonia <=> ADP + Orthophosphate + CTP (R00571, EC 6.3.4.2). Catalysed by CTP synthase: BA177_07640. Alternatively: ATP + UTP + L-Glutamine + H2O <=> ADP + Orthophosphate + CTP + L-Glutamate (R00573, EC 6.3.4.2). Catalysed by CTP synthase: BA177_07640.
(4) CTP <=> CDP. ATP + CDP <=> ADP + CTP (R00570, EC 2.7.4.6). Catalysed by nucleoside-diphosphate kinase: BA177_05960.

Coenzyme A biosynthesis, pantothenate => CoA (module M00120, complete in this genome):
(1) Pantothenate => D-4'-Phosphopantothenate. ATP + Pantothenate <=> ADP + D-4'-Phosphopantothenate (R03018, EC 2.7.1.33). Catalysed by type III pantothenate kinase: BA177_03710.
(2) D-4'-Phosphopantothenate => (R)-4'-Phosphopantothenoyl-L-cysteine. CTP + D-4'-Phosphopantothenate + L-Cysteine <=> CMP + Diphosphate + (R)-4'-Phosphopantothenoyl-L-cysteine (R04231, EC 6.3.2.5). Catalysed by phosphopantothenoylcysteine decarboxylase / phosphopantothenate---cysteine ligase: BA177_00760.
(3) (R)-4'-Phosphopantothenoyl-L-cysteine => Pantetheine 4'-phosphate. (R)-4'-Phosphopantothenoyl-L-cysteine <=> Pantetheine 4'-phosphate + CO2 (R03269, EC 4.1.1.36). Catalysed by phosphopantothenoylcysteine decarboxylase / phosphopantothenate---cysteine ligase: BA177_00760.
(4) Pantetheine 4'-phosphate => Dephospho-CoA. ATP + Pantetheine 4'-phosphate <=> Diphosphate + Dephospho-CoA (R03035, EC 2.7.7.3). Catalysed by pantetheine-phosphate adenylyltransferase: BA177_00730.
(5) Dephospho-CoA => CoA. ATP + Dephospho-CoA <=> ADP + CoA (R00130, EC 2.7.1.24). Catalysed by dephospho-CoA kinase: BA177_14095.

Adenine ribonucleotide biosynthesis, IMP => ADP,ATP (module M00049, complete in this genome):
(1) IMP => N6-(1,2-Dicarboxyethyl)-AMP. GTP + IMP + L-Aspartate <=> GDP + Orthophosphate + N6-(1,2-Dicarboxyethyl)-AMP (R01135, EC 6.3.4.4). Catalysed by adenylosuccinate synthase: BA177_10835.
(2) N6-(1,2-Dicarboxyethyl)-AMP => AMP. N6-(1,2-Dicarboxyethyl)-AMP <=> Fumarate + AMP (R01083, EC 4.3.2.2). Catalysed by adenylosuccinate lyase: BA177_08910.
(3) AMP => ADP. ATP + AMP <=> 2 ADP (R00127, EC 2.7.4.3). Catalysed by adenylate kinase: BA177_14420.
(4) ADP => ATP. ATP + NDP <=> ADP + Nucleoside triphosphate (R00331, EC 2.7.4.6). Catalysed by nucleoside-diphosphate kinase: BA177_05960.

Lipoic acid biosynthesis, plants and bacteria, octanoyl-ACP => dihydrolipoyl-E2/H (module M00881, complete in this genome):
(1) Octanoyl-[acp] => [Lipoyl-carrier protein E2]-N6-octanoyl-L-lysine. Octanoyl-[acp] + Lipoyl-carrier protein E2 <=> [Lipoyl-carrier protein E2]-N6-octanoyl-L-lysine + Acyl-carrier protein (R12427, EC 2.3.1.181). Catalysed by lipoyl(octanoyl) transferase: BA177_12635.
(2) [Lipoyl-carrier protein E2]-N6-octanoyl-L-lysine => Enzyme N6-(dihydrolipoyl)lysine. [Lipoyl-carrier protein E2]-N6-octanoyl-L-lysine + [Fe-S] cluster scaffold protein carrying a [4Fe-4S]2+ cluster + 2 S-Adenosyl-L-methionine + 2 Reduced [2Fe-2S] ferredoxin + 8 H+ <=> Enzyme N6-(dihydrolipoyl)lysine + [Fe-S] cluster scaffold protein + 2 Hydrogen sulfide + 4 Fe2+ + 2 L-Methionine + 2 5'-Deoxyadenosine + 2 Oxidized [2Fe-2S] ferredoxin (R12423, EC 2.8.1.8). Catalysed by lipoyl synthase: BA177_15120.
(3) From the substrate of step 1: Octanoyl-[acp] => [Glycine cleavage system H]-N6-octanoyl-L-lysine. Octanoyl-[acp] + Glycine cleavage system H <=> [Glycine cleavage system H]-N6-octanoyl-L-lysine + Acyl-carrier protein (R12428, EC 2.3.1.181). Catalysed by lipoyl(octanoyl) transferase: BA177_12635.
(4) [Glycine cleavage system H]-N6-octanoyl-L-lysine => Dihydrolipoylprotein. [Glycine cleavage system H]-N6-octanoyl-L-lysine + [Fe-S] cluster scaffold protein carrying a [4Fe-4S]2+ cluster + 2 S-Adenosyl-L-methionine + 2 Reduced [2Fe-2S] ferredoxin + 8 H+ <=> Dihydrolipoylprotein + [Fe-S] cluster scaffold protein + 2 Hydrogen sulfide + 4 Fe2+ + 2 L-Methionine + 2 5'-Deoxyadenosine + 2 Oxidized [2Fe-2S] ferredoxin (R12424, EC 2.8.1.8). Catalysed by lipoyl synthase: BA177_15120.

Glutathione biosynthesis, glutamate => glutathione (module M00118, complete in this genome):
(1) L-Glutamate => gamma-L-Glutamyl-L-cysteine. ATP + L-Glutamate + L-Cysteine <=> ADP + Orthophosphate + gamma-L-Glutamyl-L-cysteine (R00894, EC 6.3.2.2). Catalysed by glutamate---cysteine ligase: BA177_02395.
(2) gamma-L-Glutamyl-L-cysteine => Glutathione. ATP + gamma-L-Glutamyl-L-cysteine + Glycine <=> ADP + Orthophosphate + Glutathione (R00497, EC 6.3.2.3). Catalysed by glutathione synthase: BA177_03240.

Pimeloyl-ACP biosynthesis, BioC-BioH pathway, malonyl-ACP => pimeloyl-ACP (module M00572, partly present):
(1) Malonyl-[acyl-carrier protein] => Malonyl-[acp] methyl ester. S-Adenosyl-L-methionine + Malonyl-[acyl-carrier protein] <=> S-Adenosyl-L-homocysteine + Malonyl-[acp] methyl ester (R09543, EC 2.1.1.197). Catalysed by malonyl-CoA O-methyltransferase: BA177_17995.
(2) Malonyl-[acp] methyl ester => 3-Ketoglutaryl-[acp] methyl ester. Malonyl-[acp] methyl ester + Malonyl-[acyl-carrier protein] <=> 3-Ketoglutaryl-[acp] methyl ester + CO2 + Acyl-carrier protein (R10115, EC 2.3.1.179, 2.3.1.41). Catalysed by 3-oxoacyl-[acyl-carrier-protein] synthase I: BA177_05430; 3-oxoacyl-[acyl-carrier-protein] synthase II: BA177_09480.
(3) 3-Ketoglutaryl-[acp] methyl ester => 3-Hydroxyglutaryl-[acp] methyl ester. 3-Ketoglutaryl-[acp] methyl ester + NADPH + H+ <=> 3-Hydroxyglutaryl-[acp] methyl ester + NADP+ (R10116, EC 1.1.1.100). Catalysed by 3-oxoacyl-[acyl-carrier protein] reductase: BA177_02685, fabG (BA177_09490), BA177_13190.
(4) 3-Hydroxyglutaryl-[acp] methyl ester => Enoylglutaryl-[acp] methyl ester. 3-Hydroxyglutaryl-[acp] methyl ester <=> Enoylglutaryl-[acp] methyl ester + H2O (R10117, EC 4.2.1.59). Catalysed by 3-hydroxyacyl-[acyl-carrier-protein] dehydratase: BA177_07605.
(5) Enoylglutaryl-[acp] methyl ester => Glutaryl-[acp] methyl ester. Enoylglutaryl-[acp] methyl ester + NADPH + H+ <=> Glutaryl-[acp] methyl ester + NADP+ (R10118, EC 1.3.1.10). Catalysed by enoyl-[acyl-carrier protein] reductase I: BA177_06575.
(6) Glutaryl-[acp] methyl ester => 3-Ketopimeloyl-[acp] methyl ester. Glutaryl-[acp] methyl ester + Malonyl-[acyl-carrier protein] <=> 3-Ketopimeloyl-[acp] methyl ester + CO2 + Acyl-carrier protein (R10119, EC 2.3.1.179, 2.3.1.41). Catalysed by 3-oxoacyl-[acyl-carrier-protein] synthase I: BA177_05430; 3-oxoacyl-[acyl-carrier-protein] synthase II: BA177_09480.
(7) 3-Ketopimeloyl-[acp] methyl ester => 3-Hydroxypimeloyl-[acp] methyl ester. 3-Ketopimeloyl-[acp] methyl ester + NADPH + H+ <=> 3-Hydroxypimeloyl-[acp] methyl ester + NADP+ (R10120, EC 1.1.1.100). Catalysed by 3-oxoacyl-[acyl-carrier protein] reductase: BA177_02685, fabG, BA177_13190.
(8) 3-Hydroxypimeloyl-[acp] methyl ester => Enoylpimeloyl-[acp] methyl ester. 3-Hydroxypimeloyl-[acp] methyl ester <=> Enoylpimeloyl-[acp] methyl ester + H2O (R10121, EC 4.2.1.59). Catalysed by 3-hydroxyacyl-[acyl-carrier-protein] dehydratase: BA177_07605.
(9) Enoylpimeloyl-[acp] methyl ester => Pimeloyl-[acyl-carrier protein] methyl ester. Enoylpimeloyl-[acp] methyl ester + NADPH + H+ <=> Pimeloyl-[acyl-carrier protein] methyl ester + NADP+ (R10122, EC 1.3.1.10). Catalysed by enoyl-[acyl-carrier protein] reductase I: BA177_06575.
(10) Pimeloyl-[acyl-carrier protein] methyl ester => Pimeloyl-[acyl-carrier protein]. Reaction R09725. No gene is listed for this step.

NAD biosynthesis, tryptophan => quinolinate => NAD (module M00912, partly present):
(1) L-Tryptophan => L-Formylkynurenine. L-Tryptophan + Oxygen <=> L-Formylkynurenine (R00678, EC 1.13.11.11). Catalysed by tryptophan 2,3-dioxygenase: BA177_05840.
(2) L-Formylkynurenine => L-Kynurenine. Reaction R01959. No gene is listed for this step.
(3) L-Kynurenine => 3-Hydroxy-L-kynurenine. L-Kynurenine + Oxygen + NADPH + H+ <=> 3-Hydroxy-L-kynurenine + NADP+ + H2O (R01960, EC 1.14.13.9). Catalysed by kynurenine 3-monooxygenase: BA177_04335, BA177_12690.
(4) 3-Hydroxy-L-kynurenine => 3-Hydroxyanthranilate. 3-Hydroxy-L-kynurenine + H2O <=> 3-Hydroxyanthranilate + L-Alanine (R02668, EC 3.7.1.3). Catalysed by kynureninase: BA177_04330.
(5) 3-Hydroxyanthranilate => 2-Amino-3-carboxymuconate semialdehyde. 3-Hydroxyanthranilate + Oxygen <=> 2-Amino-3-carboxymuconate semialdehyde (R02665, EC 1.13.11.6). Catalysed by 3-hydroxyanthranilate 3,4-dioxygenase: BA177_04325.
(6) 2-Amino-3-carboxymuconate semialdehyde => Quinolinate. Quinolinate + H2O <=> 2-Amino-3-carboxymuconate semialdehyde (R04293). Non-enzymatic.
(7) Quinolinate => Nicotinate D-ribonucleotide. Reaction R03348 (BA177_11250), as in step 3 of module M00115.
(8) Nicotinate D-ribonucleotide => Deamino-NAD+. Reaction R03005 (BA177_12970), as in step 4 of module M00115.
(9) Deamino-NAD+ => NAD+. Reaction R00189 (BA177_06790), as in step 5 of module M00115. Alternatively: Reaction R00257 (BA177_14040), as in step 5 of module M00115.

Ubiquinone biosynthesis, prokaryotes, chorismate (+ polyprenyl-PP) => ubiquinol (module M00117, partly present):
(1) Chorismate <=> 4-Hydroxybenzoate. Reaction R01302. No gene is listed for this step.
(2) 4-Hydroxybenzoate + all-trans-Polyprenyl diphosphate => 4-Hydroxy-3-polyprenylbenzoate. all-trans-Polyprenyl diphosphate + 4-Hydroxybenzoate <=> 4-Hydroxy-3-polyprenylbenzoate + Diphosphate (R05000, EC 2.5.1.39). Catalysed by 4-hydroxybenzoate polyprenyltransferase: BA177_17985.
(3) 4-Hydroxy-3-polyprenylbenzoate => 2-Polyprenylphenol. Reaction R04985. No gene is listed for this step.
(4) 2-Polyprenylphenol => 2-Polyprenyl-6-hydroxyphenol. 2-Polyprenylphenol + NADPH + H+ + Oxygen <=> 2-Polyprenyl-6-hydroxyphenol + NADP+ + H2O (R08768, EC 1.14.13.240). Catalysed by 2-polyprenylphenol 6-hydroxylase: BA177_12805.
(5) 2-Polyprenyl-6-hydroxyphenol => 2-Polyprenyl-6-methoxyphenol. 2-Polyprenyl-6-hydroxyphenol + S-Adenosyl-L-methionine <=> 2-Polyprenyl-6-methoxyphenol + S-Adenosyl-L-homocysteine (R08769, EC 2.1.1.222). Catalysed by 2-polyprenyl-6-hydroxyphenyl methylase / 3-demethylubiquinone-9 3-methyltransferase: BA177_09885.
(6) 2-Polyprenyl-6-methoxyphenol => 2-Methoxy-6-all-trans-polyprenyl-1,4-benzoquinol. 2-Polyprenyl-6-methoxyphenol + Oxygen <=> 2-Methoxy-6-all-trans-polyprenyl-1,4-benzoquinol + H2O (R12658, EC 1.14.13.-). Catalysed by 2-octaprenyl-6-methoxyphenol hydroxylase: BA177_12810.
(7) 2-Methoxy-6-all-trans-polyprenyl-1,4-benzoquinol => 5-Methoxy-2-methyl-3-(all-trans-polyprenyl)benzene-1,4-diol. S-Adenosyl-L-methionine + 2-Methoxy-6-all-trans-polyprenyl-1,4-benzoquinol <=> S-Adenosyl-L-homocysteine + 5-Methoxy-2-methyl-3-(all-trans-polyprenyl)benzene-1,4-diol (R09737, EC 2.1.1.201). Catalysed by demethylmenaquinone methyltransferase / 2-methoxy-6-polyprenyl-1,4-benzoquinol methylase: BA177_00815.
(8) 5-Methoxy-2-methyl-3-(all-trans-polyprenyl)benzene-1,4-diol => 3-Demethylubiquinol. 5-Methoxy-2-methyl-3-(all-trans-polyprenyl)benzene-1,4-diol + Reduced acceptor + Oxygen <=> 3-Demethylubiquinol + Acceptor + H2O (R12067, EC 1.14.99.60). Catalysed by 3-demethoxyubiquinol 3-hydroxylase: BA177_12870.
(9) 3-Demethylubiquinol => Ubiquinol. S-Adenosyl-L-methionine + 3-Demethylubiquinol <=> S-Adenosyl-L-homocysteine + Ubiquinol (R12657, EC 2.1.1.64). Catalysed by 2-polyprenyl-6-hydroxyphenyl methylase / 3-demethylubiquinone-9 3-methyltransferase: BA177_09885.

De novo pyrimidine biosynthesis, glutamine (+ PRPP) => UMP (module M00051, partly present):
(1) L-Glutamine => Carbamoyl phosphate. 2 ATP + L-Glutamine + HCO3- + H2O <=> 2 ADP + Orthophosphate + L-Glutamate + Carbamoyl phosphate (R00575, EC 6.3.5.5). Catalysed by carbamoyl-phosphate synthase large subunit: BA177_10175; carbamoyl-phosphate synthase small subunit: BA177_10180.
(2) Carbamoyl phosphate => N-Carbamoyl-L-aspartate. Carbamoyl phosphate + L-Aspartate <=> Orthophosphate + N-Carbamoyl-L-aspartate (R01397, EC 2.1.3.2). Catalysed by aspartate carbamoyltransferase catalytic subunit: BA177_03215.
(3) N-Carbamoyl-L-aspartate => (S)-Dihydroorotate. (S)-Dihydroorotate + H2O <=> N-Carbamoyl-L-aspartate (R01993, EC 3.5.2.3). Catalysed by dihydroorotase: BA177_02465.
(4) (S)-Dihydroorotate => Orotate. (S)-Dihydroorotate + NAD+ <=> Orotate + H+ + NADH (R01869, EC 1.3.1.14). Catalysed by dihydroorotate dehydrogenase electron transfer subunit: BA177_03210; dihydroorotate dehydrogenase (NAD+) catalytic subunit: BA177_18175.
(5) Orotate + 5-Phospho-alpha-D-ribose 1-diphosphate => Orotidine 5'-phosphate. Orotidine 5'-phosphate + Diphosphate <=> Orotate + 5-Phospho-alpha-D-ribose 1-diphosphate (R01870, EC 2.4.2.10). Catalysed by orotate phosphoribosyltransferase: BA177_00775.
(6) Orotidine 5'-phosphate => UMP. Orotidine 5'-phosphate <=> UMP + CO2 (R00965, EC 4.1.1.23). Catalysed by orotidine-5'-phosphate decarboxylase: BA177_17865.

Pyridoxal phosphate biosynthesis, erythrose-4P => pyridoxal-P (module M00124, partly present):
(1) D-Erythrose 4-phosphate <=> 4-Phospho-D-erythronate. Reaction R01825. No gene is listed for this step.
(2) 4-Phospho-D-erythronate <=> 2-Oxo-3-hydroxy-4-phosphobutanoate. Reaction R04210. No gene is listed for this step.
(3) 2-Oxo-3-hydroxy-4-phosphobutanoate <=> O-Phospho-4-hydroxy-L-threonine. O-Phospho-4-hydroxy-L-threonine + 2-Oxoglutarate <=> 2-Oxo-3-hydroxy-4-phosphobutanoate + L-Glutamate (R05085, EC 2.6.1.52). Catalysed by phosphoserine aminotransferase: BA177_09870.
(4) O-Phospho-4-hydroxy-L-threonine => 2-Amino-3-oxo-4-phosphonooxybutyrate. O-Phospho-4-hydroxy-L-threonine + NAD+ <=> 2-Amino-3-oxo-4-phosphonooxybutyrate + NADH + H+ (R05681, EC 1.1.1.262). Catalysed by 4-hydroxythreonine-4-phosphate dehydrogenase: BA177_12660.
(5) 2-Amino-3-oxo-4-phosphonooxybutyrate => 3-Amino-2-oxopropyl phosphate. 2-Amino-3-oxo-4-phosphonooxybutyrate <=> 3-Amino-2-oxopropyl phosphate + CO2 (R07406, EC 1.1.1.262). Catalysed by 4-hydroxythreonine-4-phosphate dehydrogenase: BA177_12660.
(6) 3-Amino-2-oxopropyl phosphate => Pyridoxine phosphate. 3-Amino-2-oxopropyl phosphate + 1-Deoxy-D-xylulose 5-phosphate <=> Pyridoxine phosphate + Orthophosphate + 2 H2O (R05838, EC 2.6.99.2). Catalysed by pyridoxine 5-phosphate synthase: BA177_07810.
(7) Pyridoxine phosphate => Pyridoxal phosphate. Pyridoxine phosphate + Oxygen <=> Hydrogen peroxide + Pyridoxal phosphate (R00278, EC 1.4.3.5). Catalysed by pyridoxamine 5'-phosphate oxidase: BA177_03345.

Molybdenum cofactor biosynthesis, GTP => molybdenum cofactor (module M00880, partly present):
(1) GTP => (8S)-3',8-Cyclo-7,8-dihydroguanosine 5'-triphosphate. GTP + S-Adenosyl-L-methionine + Reduced acceptor <=> (8S)-3',8-Cyclo-7,8-dihydroguanosine 5'-triphosphate + 5'-Deoxyadenosine + L-Methionine + Acceptor (R09394, EC 4.1.99.22). Catalysed by GTP 3',8-cyclase: BA177_05760.
(2) (8S)-3',8-Cyclo-7,8-dihydroguanosine 5'-triphosphate => Precursor Z. (8S)-3',8-Cyclo-7,8-dihydroguanosine 5'-triphosphate + H2O <=> Precursor Z + Diphosphate (R11372, EC 4.6.1.17). Catalysed by cyclic pyranopterin monophosphate synthase: BA177_05765.
(3) Precursor Z => Molybdopterin. Precursor Z + 2 Thiocarboxy-[sulfur-carrier protein] <=> Molybdopterin + 2 Sulfur-carrier protein (R09395, EC 2.8.1.12). Catalysed by molybdopterin synthase catalytic subunit: BA177_05780.
(4) Molybdopterin => Adenylated molybdopterin. Reaction R09726. No gene is listed for this step.
(5) Adenylated molybdopterin => Molybdoenzyme molybdenum cofactor. Adenylated molybdopterin + Molybdate <=> Molybdoenzyme molybdenum cofactor + AMP + H2O (R09735, EC 2.10.1.1). Catalysed by molybdopterin molybdotransferase: BA177_14845.

C1-unit interconversion, prokaryotes (module M00140, partly present):
(1) Tetrahydrofolate => 5,10-Methylenetetrahydrofolate. 5,10-Methylenetetrahydrofolate + Glycine + H2O <=> Tetrahydrofolate + L-Serine (R00945, EC 2.1.2.1). Catalysed by glycine hydroxymethyltransferase: glyA (BA177_06305).
(2) 5,10-Methylenetetrahydrofolate <=> 5,10-Methenyltetrahydrofolate. 5,10-Methylenetetrahydrofolate + NADP+ <=> 5,10-Methenyltetrahydrofolate + NADPH (R01220, EC 1.5.1.5). Catalysed by methylenetetrahydrofolate dehydrogenase (NADP+) / methenyltetrahydrofolate cyclohydrolase: BA177_02855.
(3) 5,10-Methenyltetrahydrofolate <=> 10-Formyltetrahydrofolate. 5,10-Methenyltetrahydrofolate + H2O <=> 10-Formyltetrahydrofolate + H+ (R01655, EC 3.5.4.9). Catalysed by methylenetetrahydrofolate dehydrogenase (NADP+) / methenyltetrahydrofolate cyclohydrolase: BA177_02855.
(4) 10-Formyltetrahydrofolate => Tetrahydrofolate. Reaction R00943. No gene is listed for this step.

Pantothenate biosynthesis, valine/L-aspartate => pantothenate (module M00119, partly present):
(1) L-Valine <=> 3-Methyl-2-oxobutanoic acid. L-Valine + 2-Oxoglutarate <=> 3-Methyl-2-oxobutanoic acid + L-Glutamate (R01214, EC 2.6.1.42). Catalysed by branched-chain amino acid aminotransferase: BA177_09650.
(2) 3-Methyl-2-oxobutanoic acid => 2-Dehydropantoate. 5,10-Methylenetetrahydrofolate + 3-Methyl-2-oxobutanoic acid + H2O <=> Tetrahydrofolate + 2-Dehydropantoate (R01226, EC 2.1.2.11). Catalysed by 3-methyl-2-oxobutanoate hydroxymethyltransferase: BA177_10910.
(3) 2-Dehydropantoate => (R)-Pantoate. Reaction R02472. No gene is listed for this step.
(4) New starting compound: L-Aspartate => beta-Alanine. Reaction R00489. No gene is listed for this step.
(5) (R)-Pantoate + beta-Alanine => Pantothenate. ATP + (R)-Pantoate + beta-Alanine <=> AMP + Diphosphate + Pantothenate (R02473, EC 6.3.2.1). Catalysed by pantoate--beta-alanine ligase: BA177_10905.

Further reactions:
* 1,4-Dihydroxy-2-naphthoyl-CoA => 1,4-Dihydroxy-2-naphthoate. 1,4-Dihydroxy-2-naphthoyl-CoA + H2O <=> 1,4-Dihydroxy-2-naphthoate + CoA (R07262, EC 3.1.2.28). Catalysed by 1,4-dihydroxy-2-naphthoyl-CoA hydrolase: BA177_16430.
* Thiamin monophosphate => Thiamin diphosphate. ATP + Thiamin monophosphate <=> ADP + Thiamin diphosphate (R00617, EC 2.7.4.16). Catalysed by thiamine-monophosphate kinase: BA177_06340.
* Demethylmenaquinol => Menaquinol. Demethylmenaquinol + S-Adenosyl-L-methionine <=> Menaquinol + S-Adenosyl-L-homocysteine (R09736, EC 2.1.1.163). Catalysed by demethylmenaquinone methyltransferase / 2-methoxy-6-polyprenyl-1,4-benzoquinol methylase: BA177_00815.
* Cob(II)yrinate a,c diamide => Adenosyl cobyrinate a,c diamide. 2 ATP + 2 Cob(II)yrinate a,c diamide + [Reduced NADPH---hemoprotein reductase] <=> 2 Triphosphate + 2 Adenosyl cobyrinate a,c diamide + [Oxidized NADPH---hemoprotein reductase] (R12184, EC 2.5.1.17). Catalysed by cob(I)alamin adenosyltransferase: BA177_03300.
* Coproporphyrin III => Fe-coproporphyrin III. Fe-coproporphyrin III + 2 H+ <=> Coproporphyrin III + Fe2+ (R11329, EC 4.99.1.9). Catalysed by protoporphyrin/coproporphyrin ferrochelatase: BA177_00585.
* D-Glucose 1-phosphate => UDP-glucose. UTP + D-Glucose 1-phosphate <=> Diphosphate + UDP-glucose (R00289, EC 2.7.7.9). Catalysed by UTP--glucose-1-phosphate uridylyltransferase: BA177_09820.
* UDP-glucose => UDP-glucuronate. UDP-glucose + H2O + 2 NAD+ <=> UDP-glucuronate + 2 NADH + 2 H+ (R00286, EC 1.1.1.22). Catalysed by UDPglucose 6-dehydrogenase: BA177_06700.
* 3-Aminopropanal => beta-Alanine. 3-Aminopropanal + NAD+ + H2O <=> beta-Alanine + NADH + H+ (R00904, EC 1.2.1.3). Catalysed by aldehyde dehydrogenase (NAD+): BA177_07070, BA177_15420.
* Chorismate => 4-Amino-4-deoxychorismate. Chorismate + L-Glutamine <=> 4-Amino-4-deoxychorismate + L-Glutamate (R01716, EC 2.6.1.85). Catalysed by para-aminobenzoate synthetase / 4-amino-4-deoxychorismate lyase: BA177_03560.
* 4-Amino-4-deoxychorismate => 4-Aminobenzoate. 4-Amino-4-deoxychorismate <=> 4-Aminobenzoate + Pyruvate (R05553, EC 4.1.3.38). Catalysed by para-aminobenzoate synthetase / 4-amino-4-deoxychorismate lyase: BA177_03560.
* Phylloquinone => Phylloquinol. Phylloquinone + NADH + H+ <=> Phylloquinol + NAD+ (R03816, EC 1.6.5.2). Catalysed by NAD(P)H dehydrogenase (quinone): BA177_11085.
* Heme => Heme O. Heme + H2O + trans,trans-Farnesyl diphosphate <=> Heme O + Diphosphate (R07411, EC 2.5.1.141). Catalysed by heme o synthase: BA177_18035.
* Heme O => Heme A. Heme O + H2O + 2 Acceptor <=> Heme A + 2 Reduced acceptor (R07412, EC 1.17.99.9). Catalysed by heme a synthase: BA177_12225.
* GTP => 7,8-Dihydroneopterin 3'-triphosphate. GTP + H2O <=> 7,8-Dihydroneopterin 3'-triphosphate + Formate (R00424, EC 3.5.4.16). Catalysed by GTP cyclohydrolase IA: BA177_14715.
* Menaquinone => Menaquinol. Menaquinone + H+ + NADH <=> Menaquinol + NAD+ (R02964, EC 1.6.5.2). Catalysed by NAD(P)H dehydrogenase (quinone): BA177_11085.
* NAD+ => NADP+. ATP + NAD+ <=> ADP + NADP+ (R00104, EC 2.7.1.23). Catalysed by NAD+ kinase: BA177_10210.
* Dihydrofolate <=> Folate. Dihydrofolate + NAD+ <=> Folate + NADH + H+ (R02235, EC 1.5.1.3). Catalysed by dihydrofolate reductase: BA177_12695.
* Folate => Tetrahydrofolate. Tetrahydrofolate + 2 NAD+ <=> Folate + 2 NADH + 2 H+ (R00937, EC 1.5.1.3). Catalysed by dihydrofolate reductase: BA177_12695.
* Tetrahydrofolate <=> THF-L-glutamate. ATP + Tetrahydrofolate + L-Glutamate <=> ADP + Orthophosphate + THF-L-glutamate (R00942, EC 6.3.2.17). Catalysed by dihydrofolate synthase / folylpolyglutamate synthase: BA177_06460.
* Folate => Tetrahydrofolate. Tetrahydrofolate + 2 NADP+ <=> Folate + 2 NADPH + 2 H+ (R00940, EC 1.5.1.3). Catalysed by dihydrofolate reductase: BA177_12695.
* Dihydrofolate <=> Folate. Dihydrofolate + NADP+ <=> Folate + NADPH + H+ (R02236, EC 1.5.1.3). Catalysed by dihydrofolate reductase: BA177_12695.
* UDP-glucuronate <=> UDP-D-galacturonate (R01385, EC 5.1.3.6). Catalysed by UDP-glucuronate 4-epimerase: BA177_06610.
* Enzyme N6-(dihydrolipoyl)lysine <=> Enzyme N6-(lipoyl)lysine. Enzyme N6-(dihydrolipoyl)lysine + NAD+ <=> Enzyme N6-(lipoyl)lysine + NADH + H+ (R07618, EC 1.8.1.4). Catalysed by dihydrolipoyl dehydrogenase: BA177_08765, BA177_11205.
* L-Methionine => S-Adenosyl-L-methionine. Orthophosphate + Diphosphate + S-Adenosyl-L-methionine <=> ATP + L-Methionine + H2O (R00177, EC 2.5.1.6). Catalysed by S-adenosylmethionine synthetase: BA177_14370.
* Cob(I)alamin => Cobamide coenzyme. ATP + Cob(I)alamin <=> Triphosphate + Cobamide coenzyme (R01492, EC 2.5.1.17). Catalysed by cob(I)alamin adenosyltransferase: BA177_03300.
* Biopterin => Tetrahydrobiopterin. Tetrahydrobiopterin + 2 NADP+ <=> Biopterin + 2 NADPH + 2 H+ (R01812, EC 1.5.1.33). Catalysed by pteridine reductase: BA177_14515.
* 3-(4-Hydroxyphenyl)pyruvate => Homogentisate. 3-(4-Hydroxyphenyl)pyruvate + Oxygen <=> Homogentisate + CO2 (R02521, EC 1.13.11.27). Catalysed by 4-hydroxyphenylpyruvate dioxygenase: BA177_07920.
* L-Cysteine => [Enzyme]-S-sulfanylcysteine. [Enzyme]-cysteine + L-Cysteine <=> [Enzyme]-S-sulfanylcysteine + L-Alanine (R07460, EC 2.8.1.7). Catalysed by cysteine desulfurase: BA177_05945, BA177_13925.
* Biopterin => 7,8-Dihydrobiopterin. 7,8-Dihydrobiopterin + NADP+ <=> Biopterin + NADPH + H+ (R12644, EC 1.5.1.33). Catalysed by pteridine reductase: BA177_14515.
* 7,8-Dihydrobiopterin => Tetrahydrobiopterin. Tetrahydrobiopterin + NADP+ <=> 7,8-Dihydrobiopterin + NADPH + H+ (R11765, EC 1.5.1.3, 1.5.1.33). Catalysed by dihydrofolate reductase: BA177_12695; pteridine reductase: BA177_14515.
* THF-polyglutamate <=> THF-polyglutamate. ATP + THF-polyglutamate(n) + L-Glutamate <=> ADP + Orthophosphate + THF-polyglutamate(n+1) (R04241, EC 6.3.2.17). Catalysed by dihydrofolate synthase / folylpolyglutamate synthase: BA177_06460.

Modules complete in this genome:
* Riboflavin biosynthesis, plants and bacteria, GTP => riboflavin/FMN/FAD (M00125)
* Tetrahydrofolate biosynthesis, GTP => THF (M00126)
* Adenine ribonucleotide biosynthesis, IMP => ADP,ATP (M00049)
* Pyrimidine ribonucleotide biosynthesis, UMP => UDP/UTP,CDP/CTP (M00052)
* NAD biosynthesis, aspartate => quinolinate => NAD (M00115)
* Glutathione biosynthesis, glutamate => glutathione (M00118)
* Coenzyme A biosynthesis, pantothenate => CoA (M00120)
* Heme biosynthesis, plants and bacteria, glutamate => heme (M00121)
* Siroheme biosynthesis, glutamyl-tRNA => siroheme (M00846)
* Lipoic acid biosynthesis, plants and bacteria, octanoyl-ACP => dihydrolipoyl-E2/H (M00881)
